AGORA2 Bacillus cereus H3081 97: Starch and sucrose metabolism
Organism: Bacillus cereus H3081 97
21 reactions and 17 genes.

1. Alpha-Amylase, Extracellular (Strch1 -> Strch2) (AMY1e)
   8 H2O + starch, structure 1 (1,6-{7[1,4-Glc], 4[1,4-Glc]}) -> 8 D-glucose + starch, structure 2 (1,6-{2[1,4-Glc], [1,4-Glc]})  (extracellular space)

2. Oligo-1, 6-Glucosidase (Strch2 ->Strch3), Extracellular (O16G2e)
   H2O + starch, structure 2 (1,6-{2[1,4-Glc], [1,4-Glc]}) -> D-glucose + Maltose  (extracellular space)

3. Alpha-Amylase, Extracellular (Glygn2 -> Glygn4) (AMY2e)
   glycogen, structure 2 (glycogenin-1,6-{7[1,4-Glc], 4[1,4-Glc]}) + 8 H2O -> 8 D-glucose + glycogen, structure 4 (glycogenin-1,6-{2[1,4-Glc], [1,4-Glc]})  (extracellular space)

4. Oligo-1, 6-Glucosidase (Glygn4 -> Glygn5), Extracellular (O16G1e)
   glycogen, structure 4 (glycogenin-1,6-{2[1,4-Glc], [1,4-Glc]}) + H2O -> D-glucose + glycogen, structure 5 (glycogenin-2[1,4-Glc])  (extracellular space)

5. Glucoamylase, Extracellular (Glygn5 -> Malt) (GAMYe)
   glycogen, structure 5 (glycogenin-2[1,4-Glc]) + H2O -> Tyr-194 of apo-glycogenin protein (primer for glycogen synthesis) + Maltose  (extracellular space)

6. Maltodextrin glucosidase (dextrin) (DEXTRINASE), EC 3.2.1.20
   Dextrin + 5 H2O -> 6 D-glucose  (cytosol)
   Genes: WP_000415195.1 or BCH308197_RS20415 or WP_001044744.1

7. Sucrose:sucrose 1F-beta-D-fructosyltransferase (S1FBFRCTSLT)
   2 Sucrose <-> 1F-beta-D-Fructosylsucrose + D-glucose  (cytosol)
   Genes: WP_000658369.1 or BCH308197_RS24400

8. glycogen synthase (ADPGlc) (GLCS1), EC 2.4.1.21
   ADP alpha-D-glucoside(2-) -> ADP + Glycogen + H+  (cytosol)
   Genes: BCH308197_RS18110

9. glycogen phosphorylase (GLCP)
   Glycogen + phosphate -> D-Glucose 1-phosphate  (cytosol)
   Genes: BCH308197_RS18115 or WP_001993565.1

10. 3 phospho D glyceroyl phosphate alpha D glucose 1 phosphate 6 phosphotransferase (G16BPSi)
   3-Phospho-D-glyceroyl phosphate + D-Glucose 1-phosphate -> 3-Phospho-D-glycerate + Alpha-D-Glucose 1,6-bisphosphate  (cytosol)
   Genes: BCH308197_RS19070

11. Glucose-1-phosphate cytidylyltransferase (EC 2.7.7.33) (G1PCT)
   CTP + D-Glucose 1-phosphate + H+ <-> CDPglucose + Diphosphate  (cytosol)
   Genes: WP_000648799.1 or BCH308197_RS09550

12. D Glucose 1 phosphate D glucose 1 phosphate 6 phosphotransferase irreversible (G1PPTi)
   2 D-Glucose 1-phosphate + H+ -> Alpha-D-Glucose 1,6-bisphosphate + D-glucose  (cytosol)
   Genes: WP_001227485.1

13. Isomaltose 6-alpha-D-glucanohydrolase (ISOMALT), EC 3.2.1.10
   H2O + Isomaltose, Brachiose -> 2 D-glucose  (cytosol)
   Genes: WP_000415195.1 or BCH308197_RS20415 or WP_001044744.1

14. Maltodextrin glucosidase (maltoheptaose) (MLTG5), EC 3.2.1.1
   H2O + maltoheptaose -> D-glucose + Maltohexaose  (cytosol)
   Genes: WP_001044744.1 or WP_000415195.1 or BCH308197_RS20415

15. Maltodextrin glucosidase (maltohexaose) (MLTG4), EC 3.2.1.1
   H2O + Maltohexaose -> D-glucose + maltopentaose  (cytosol)
   Genes: WP_000415195.1 or BCH308197_RS20415 or WP_001044744.1

16. Maltodextrin glucosidase (maltopentaose) (MLTG3), EC 3.2.1.1
   H2O + maltopentaose -> D-glucose + Maltotetraose  (cytosol)
   Genes: WP_000415195.1 or BCH308197_RS20415 or WP_001044744.1

17. Maltodextrin glucosidase (maltotetraose) (MLTG2), EC 3.2.1.1
   H2O + Maltotetraose -> D-glucose + maltotriose  (cytosol)
   Genes: WP_001044744.1 or BCH308197_RS20415 or WP_000415195.1

18. Maltodextrin Glucosidase (Maltotriose) (MLTG1), EC 3.2.1.20
   H2O + maltotriose -> D-glucose + Maltose  (cytosol)
   Genes: WP_001044744.1 or BCH308197_RS20415 or WP_000415195.1

19. Alpha-Glucosidase (MALT), EC 3.2.1.20
   H2O + Maltose -> 2 D-glucose  (cytosol)
   Genes: (WP_000415195.1 or BCH308197_RS20415 or WP_001044744.1) or BCH308197_RS03865

20. maltose O-acetyltransferase (MALTATr), EC 2.3.1.79
   Acetyl-CoA + Maltose <-> Acetyl-maltose + CoA  (cytosol)
   Genes: (BCH308197_RS06400 or WP_000845609.1) or BCH308197_RS02020

21. trehalose-6-phosphate hydrolase (TRE6PH), EC 3.2.1.93
   H2O + alpha,alpha-Trehalose 6-phosphate -> D-Glucose 6-phosphate + D-glucose  (cytosol)
   Genes: BCH308197_RS24640